One subsystem of Model Exported from COBRA Toolbox (hongzhonglu/yeast_GEM_multi_omics_analysis), a genome-scale metabolic model of Saccharomyces cerevisiae S288C: 6 reactions and 2 genes.

1. bicarbonate formation
   carbon dioxide + H2O <=> bicarbonate + H+  (cytoplasm)

2. bicarbonate formation
   carbon dioxide + H2O <=> bicarbonate + H+  (cytoplasm)

3. bicarbonate formation
   carbon dioxide + H2O <=> bicarbonate + H+  (cytoplasm)
   Genes: NCE103 [YNL036W]

4. bicarbonate formation
   carbon dioxide + H2O <=> bicarbonate + H+  (cytoplasm)

5. nitric oxide, NADH2:oxygen oxidoreductase
   NADH + 2 oxygen + 2 nitric oxide => H+ + NAD + 2 nitrate  (cytoplasm)
   Genes: YHB1 [YGR234W]
   Note: added after new annotation (PR #142) | MetaNetX ID curated (PR #220) | KEGG ID curated (PR #220)

6. nitric oxide, NADPH2:oxygen oxidoreductase
   NADPH + 2 oxygen + 2 nitric oxide => H+ + NADP(+) + 2 nitrate  (cytoplasm)
   Genes: YHB1 [YGR234W]
   Note: added after new annotation (PR #142)

Subsystem: Nitrogen metabolism